Path2Models BMID000000142653: Riboflavin metabolism
Organism: Mycobacterium tuberculosis H37Rv
10 reactions and 7 genes.
The model assigns no subsystems; reactions are grouped by the KEGG pathway of their KEGG reaction, so a group may be only a fragment of its pathway. Arrows are two-way because the pipeline did not curate directions.

1. ATP:FMN adenylyltransferase, EC 2.7.7.2
   H(+) + ATP + flavin mononucleotide ⇌ diphosphate(3-) + FAD  (intracellular)
   Genes: RVBD_2786c
   KEGG R00161

2. GTP 7,8-8,9-dihydrolase (diphosphate-forming), EC 3.5.4.25
   3 H2O + GTP ⇌ 2 H(+) + diphosphate(3-) + formate + 2,5-diamino-4-hydroxy-6-(5-phosphonatoribosylamino)pyrimidine(3-)  (intracellular)
   Genes: RVBD_1415 or RVBD_1940
   KEGG R00425

3. 2,5-Diamino-6-hydroxy-4-(5-phosphoribosylamino)-pyrimidine 2-aminohydrolase, EC 3.5.4.26
   H(+) + H2O + 2,5-diamino-4-hydroxy-6-(5-phosphonatoribosylamino)pyrimidine(3-) ⇌ NH4(+) + 5-amino-6-(5-phospho-D-ribosylamino)uracil  (intracellular)
   Genes: RVBD_1409
   KEGG R03459

4. 5-amino-6-(5-phosphoribitylamino)uracil:NADP+ 1'-oxidoreductase, EC 1.1.1.193
   H(+) + 5-amino-6-(5-phospho-D-ribosylamino)uracil + NADPH ⇌ 5-amino-6-(5-phospho-D-ribitylamino)uracil + NADP(+)  (intracellular)
   Genes: RVBD_1409
   KEGG R03458

5. D-ribulose 5-phosphate formate-lyase (L-3,4-dihydroxybutan-2-one 4-phosphate-forming), EC 4.1.99.12
   H(+) + 1-deoxy-L-glycero-tetrulose 4-phosphate + formate ⇌ D-ribulose 5-phosphate(2-)  (intracellular)
   Genes: RVBD_1415 or RVBD_1940
   KEGG R07281

6. ATP:riboflavin 5'-phosphotransferase, EC 2.7.1.26
   H(+) + flavin mononucleotide + ADP ⇌ riboflavin + ATP  (intracellular)
   Genes: RVBD_2786c
   KEGG R00549

7. 6,7-Dimethyl-8-(1-D-ribityl)lumazine:6,7-dimethyl-8-(1-D-ribityl)lumazine 2,3-butanediyltransferase, EC 2.5.1.9
   H(+) + riboflavin + 5-amino-6-(D-ribitylamino)uracil ⇌ H(+) + 2 6,7-dimethyl-8-(1-D-ribityl)lumazine  (intracellular)
   Genes: RVBD_1412
   KEGG R00066

8. 5-amino-6-(D-ribitylamino)uracil butanedionetransferase, EC 2.5.1.78, 2.5.1.9
   H(+) + 6,7-dimethyl-8-(1-D-ribityl)lumazine + 2 H2O + phosphate ⇌ H(+) + 1-deoxy-L-glycero-tetrulose 4-phosphate + 5-amino-6-(D-ribitylamino)uracil  (intracellular)
   Genes: RVBD_1416
   KEGG R04457

9. CTP:riboflavin 5'-phosphotransferase, EC 2.7.1.161
   H(+) + CDP + flavin mononucleotide ⇌ riboflavin + CTP(3-)  (intracellular)
   Genes: RVBD_2786c
   KEGG R08574

10. R09083, EC 1.14.99.40
   5,6-dimethylbenzimidazole + H2O + D-erythrose 4-phosphate(2-) ⇌ FMNH2 + dioxygen  (intracellular)
   Genes: RVBD_0306
   KEGG R09083

Genes: RVBD_1415, RVBD_1940, RVBD_2786c, RVBD_1409, RVBD_1416, RVBD_1412, RVBD_0306